One subsystem of Path2Models BMID000000142109, a genome-scale metabolic model of Bordetella pertussis (strain ATCC 9797 / DSM 5571 / NCTC 10739 / 18323): 1 reaction and 1 gene.
The model assigns no subsystems; reactions are grouped by the KEGG pathway of their KEGG reaction, so a group may be only a fragment of its pathway. Arrows are two-way because the pipeline did not curate directions.

reaction | equation | compartment | EC | gene rule | PMID
(1S,2R)-1-C-(indol-3-yl)glycerol 3-phosphate D-glyceraldehyde-3-phosphate-lyase | indole + D-glyceraldehyde 3-phosphate <=> (1S,2R)-1-C-(indol-3-yl)glycerol 3-phosphate(2-) | intracellular | 4.1.2.8, 4.2.1.20 | BN118_2667 | -

Subsystem: Benzoxazinoid biosynthesis